Bacterial chemotaxis - Listeria monocytogenes WSLC1042 (serotype 4b)
KEGG pathway lmox02030
Organism: Listeria monocytogenes WSLC1042 (serotype 4b) (Prokaryotes > Bacteria > Bacilli > Listeria)
Projected from a reference pathway through KEGG orthologs, so not all of it need apply to this organism.
Class: Cellular Processes > Cell motility

Interactions and regulation (reference wiring, genes placed by orthology)
  AX24_00820 [cheA] activates AX24_00815 [cheY] and AX24_00805 [cheV] by phosphorylation.
  AX24_00815 [cheY] acts indirectly on the complex of AX24_00825 [fliN]/AX24_00850 [fliN]/AX24_00860 [fliN] + AX24_00855 [fliM] + AX24_00930 [fliG].
  The complex of AX24_00825 [fliN]/AX24_00850 [fliN]/AX24_00860 [fliN] + AX24_00855 [fliM] + AX24_00930 [fliG] acts indirectly on the complex of AX24_00785 [motA] + AX24_00790 [motB].
  AX24_00775 [cheR] activates and inhibits AX24_00975 [mcp] by methylation.
  AX24_00975 [mcp] activates AX24_00820 [cheA].
  AX24_00825 [fliN]/AX24_00850 [fliN]/AX24_00860 [fliN] inhibits AX24_00815 [cheY] by dephosphorylation.

Genes
  AX24_00975: chemotaxis protein [K03406]
  AX24_00820: chemotaxis protein CheA [K03407; EC 2.7.13.3]
  AX24_00815: chemotaxis protein CheY [K03413]
  AX24_00805: chemotaxis protein CheV [K03415]
  AX24_00775: chemotaxis protein CheR [K00575; EC 2.1.1.80]
  AX24_00930: flagellar motor switch protein FliG [K02410]
  AX24_00855: flagellar motor switch protein FliM [K02416]
  AX24_00825: flagellar motor switch protein FliN [K02417]
  AX24_00850: flagellar motor switch protein [K02417]
  AX24_00860: flagellar motor switch protein FliN [K02417]
  AX24_00785: flagellar motor protein MotA [K02556]
  AX24_00790: chemotaxis protein MotB [K02557]
